Retinol metabolism in an organism or community that the file does not name
Subsystem of Microcystis_SEED_model (TZhang-ui/cyanobacteria-thermal-boundaries), a genome-scale metabolic model of an organism or community that the file does not name. It holds 4 reactions and 3 genes.
The model file names no subsystems; reactions are grouped by the subsystem or pathway that their identifiers have in BiGG, VMH, KEGG or MetaCyc, so a group may be only a fragment of its pathway.

- Palmitoyl-CoA + Retinol ⇌ CoA + Retinol palmitate in the cytosol_0. Palmitoyl-CoA:retinol O-acyltransferase (EC 2.3.1.76), encoded by O53_3409.
- Retinol + Acyl-CoA ⇌ CoA + H+ + Retinyl ester in the cytosol_0. Acyl-CoA:retinol O-acyltransferase (EC 2.3.1.76), encoded by O53_3409.
- NAD + Retinol ⇌ NADH + H+ + Retinal in the cytosol_0. Retinol:NAD+ oxidoreductase (EC 1.1.1.1, 1.1.1.105), encoded by O53_4463 or O53_4355.
- Palmitoyl-CoA + 11-cis-Retinol ⇌ CoA + 11-cis-Retinyl palmitate in the cytosol_0. Palmitoyl-CoA:retinol O-acyltransferase (EC 2.3.1.76), encoded by O53_3409.

Genes: O53_3409, O53_4463, O53_4355